AGORA2 Staphylococcus aureus A8796: Pentose phosphate pathway
Organism: Staphylococcus aureus A8796
20 reactions and 19 genes.

1. Deoxyribokinase (DRBK), EC 2.7.1.15
   ATP + 2-deoxy-D-ribose → 2-deoxy-D-ribose 5-phosphate(2-) + ADP + H+  (cytosol)
   Genes: SLAG_RS09055
   Rhea 30874; KEGG R02750; MetaNetX MNXR97781

2. 2-Deoxy-D-ribose-5-phosphate acetaldehyde-lyase (DRPAr), EC 4.1.2.4
   2-deoxy-D-ribose 5-phosphate(2-) ⇌ Acetaldehyde + Glyceraldehyde 3-phosphate  (cytosol)
   Genes: SLAG_RS14985 or SLAG_RS08380
   MetaNetX MNXR50871

3. Transaldolase (TALA), EC 2.2.1.2
   Glyceraldehyde 3-phosphate + Sedoheptulose 7-phosphate ⇌ D-Erythrose 4-phosphate + D-Fructose 6-phosphate  (cytosol)
   Genes: 553577.3.1057_41.peg
   KEGG R01827; MetaNetX MNXR104715

4. Sedoheptulose 1,7-bisphosphate D-glyceraldehyde-3-phosphate-lyase (FBA3), EC 4.1.2.13
   Sedoheptulose 1,7-bisphosphate ⇌ Dihydroxyacetone phosphate + D-Erythrose 4-phosphate  (cytosol)
   Genes: SLAG_RS14920 or SLAG_RS06445
   MetaNetX MNXR2186

5. Transketolase (TKT2), EC 2.2.1.1
   D-Erythrose 4-phosphate + D-xylulose 5-phosphate(2-) ⇌ D-Fructose 6-phosphate + Glyceraldehyde 3-phosphate  (cytosol)
   Genes: 553577.3.574_42.peg
   KEGG R01830; MetaNetX MNXR104869

6. Transketolase (TKT1), EC 2.2.1.1
   alpha-D-Ribose 5-phosphate + D-xylulose 5-phosphate(2-) ⇌ Glyceraldehyde 3-phosphate + Sedoheptulose 7-phosphate  (cytosol)
   Genes: 553577.3.574_42.peg
   MetaNetX MNXR104868

7. ATPSedoheptulose 7-phosphate 1-phosphotransferase (PFK_3), EC 2.7.1.11
   ATP + Sedoheptulose 7-phosphate → ADP + H+ + Sedoheptulose 1,7-bisphosphate  (cytosol)
   Genes: SLAG_RS10065
   MetaNetX MNXR4174

8. 2-Deoxy-D-Ribose 1-Phosphate 1, 5-Phosphomutase Ec:5.4.2.7 (r0570)
   2-Deoxy-D-ribose 1-phosphate ⇌ 2-deoxy-D-ribose 5-phosphate(2-)  (cytosol)
   Genes: SLAG_RS08385
   MetaNetX MNXR4396

9. glucose 6-phosphate dehydrogenase (G6PDH2)
   D-Glucose 6-phosphate + NADP+ → 6-phospho-D-glucono-1,5-lactone + H+ + NADPH  (cytosol)
   Genes: SLAG_RS13660

10. 6-Phosphogluconolactonase (PGL), EC 3.1.1.31
   6-phospho-D-glucono-1,5-lactone + H2O → 6-Phospho-D-gluconate + H+  (cytosol)
   Genes: 553577.3.2391_32.peg
   Rhea 12559; KEGG R02035; MetaNetX MNXR102539

11. Phosphogluconate Dehydrogenase (GND), EC 1.1.1.351, 1.1.1.44
   6-Phospho-D-gluconate + NADP+ → CO2 + NADPH + D-ribulose 5-phosphate(2-)  (cytosol)
   Genes: 553577.3.1854_18.peg
   Rhea 10119; KEGG R01528; MetaNetX MNXR100389

12. Ribulose 5-Phosphate 3-Epimerase (RPE), EC 5.1.3.1
   D-ribulose 5-phosphate(2-) ⇌ D-xylulose 5-phosphate(2-)  (cytosol)
   Genes: SLAG_RS14435
   KEGG R01529; MetaNetX MNXR104083

13. Ribose-5-Phosphate Isomerase (RPI), EC 5.3.1.6
   alpha-D-Ribose 5-phosphate ⇌ D-ribulose 5-phosphate(2-)  (cytosol)
   Genes: SLAG_RS04990
   MetaNetX MNXR104084

14. gluconokinase (GNK), EC 2.7.1.12
   ATP + D-gluconate → 6-Phospho-D-gluconate + ADP + H+  (cytosol)
   Genes: SLAG_RS05915
   Rhea 19436; KEGG R01737; MetaNetX MNXR100390

15. Phosphopentomutase (PPM), EC 5.4.2.-, 5.4.2.2, 5.4.2.7
   alpha-D-Ribose 1-phosphate ⇌ alpha-D-Ribose 5-phosphate  (cytosol)
   Genes: SLAG_RS08385
   MetaNetX MNXR103115

16. Phosphoribosylpyrophosphate Synthetase (PRPPS), EC 2.7.6.1
   ATP + alpha-D-Ribose 5-phosphate ⇌ AMP + H+ + 5-Phospho-alpha-D-ribose 1-diphosphate  (cytosol)
   Genes: SLAG_RS16930
   MetaNetX MNXR103215

17. Ribokinase (RBK), EC 2.7.1.15
   ATP + D-ribose → ADP + H+ + alpha-D-Ribose 5-phosphate  (cytosol)
   Genes: SLAG_RS09055
   MetaNetX MNXR103431

18. D-Ribulokinase (RBK_D), EC 2.7.1.47
   ATP + D-ribulose → ADP + H+ + D-ribulose 5-phosphate(2-)  (cytosol)
   Genes: SLAG_RS15835

19. L-ribulokinase (L-ribulose) (RBK_L1), EC 2.7.1.16
   ATP + L-Ribulose → ADP + H+ + L-Ribulose 5-phosphate  (cytosol)
   Genes: SLAG_RS15835
   MetaNetX MNXR5448

20. Xylitol Dehydrogenase (D-Xyulose-Forming) (XYLTD_Dr), EC 1.1.1.9
   NAD+ + xylitol ⇌ H+ + NADH + D-xylulose  (cytosol)
   Genes: SLAG_RS08990 or SLAG_RS08970
   MetaNetX MNXR84426

Genes: SLAG_RS09055, SLAG_RS14985, SLAG_RS08380, SLAG_RS14920, SLAG_RS06445, SLAG_RS13660, 553577.3.1854_18.peg, SLAG_RS05915, SLAG_RS10065, 553577.3.2391_32.peg, SLAG_RS08385, SLAG_RS16930, SLAG_RS15835, SLAG_RS14435, SLAG_RS04990, 553577.3.1057_41.peg, 553577.3.574_42.peg, SLAG_RS08990, SLAG_RS08970